One subsystem of AGORA2 Staphylococcus aureus M0154, a genome-scale metabolic model of Staphylococcus aureus M0154, version 2.01: 4 reactions and 5 genes.

1. 8-amino-7-oxononanoate synthase, EC 2.3.1.47
   L-alanine + proton + Pimeloyl-CoA <=> 8-Amino-7-oxononanoate + Carbon dioxide + Coenzyme A  (cytosol)

2. adenosylmethionine-8-amino-7-oxononanoate transaminase, EC 2.6.1.62
   8-Amino-7-oxononanoate + S-Adenosyl-L-methionine <=> S-Adenosyl-4-methylthio-2-oxobutanoate + 7,8-Diaminononanoate  (cytosol)
   Genes: 1158512.3.2364.peg

3. biotin-carboxyl-carrier-protein:carbon-dioxide ligase (ADP-forming)
   Holocarboxylase (biotin covalent bound to Lys residue of apoC) + ATP + Bicarbonate => ADP + Carboxybiotin-carboxyl-carrier protein + proton + hydrogenphosphate  (cytosol)
   Genes: UG7_RS15525 and UG7_RS15175 and UG7_RS15520 and unknown gene

4. Biotin synthase, EC 2.8.1.6
   S-Adenosyl-L-methionine + Dethiobiotin + Sulfur => Biotin + 5-Deoxyadenosine + proton + L-methionine  (cytosol)
   Genes: 1158512.3.2363.peg

Genes: 1158512.3.2364.peg, UG7_RS15525, UG7_RS15175, UG7_RS15520, 1158512.3.2363.peg

Subsystem: Biotin metabolism